Limonene and pinene degradation in Zunongwangia profunda (strain DSM 18752 / CCTCC AB 206139 / SM-A87)
Subsystem of Path2Models BMID000000141111, a genome-scale metabolic model of Zunongwangia profunda (strain DSM 18752 / CCTCC AB 206139 / SM-A87). It holds 1 reaction and 2 genes.
The model assigns no subsystems; reactions are grouped by the KEGG pathway of their KEGG reaction, so a group may be only a fragment of its pathway. Arrows are two-way because the pipeline did not curate directions.

- H2O + perillyl aldehyde + NAD(+) ⇌ 2 H(+) + NADH(2-) + perillate in the intracellular. Aldehyde:NAD+ oxidoreductase (EC 1.2.1.3), encoded by amaB [ZPR_0298] or ZPR_RS17275 [ZPR_3649].